Cysteine and methionine metabolism in Helicobacter pylori oki128
Subsystem of 1382922.3 (emmamglass/Bacterial_Pathogens_GENRE_Database), a genome-scale metabolic model of Helicobacter pylori oki128. It holds 18 reactions and 25 genes.
The model file names no subsystems; reactions are grouped by the subsystem or pathway that their identifiers have in BiGG, VMH, KEGG or MetaCyc, so a group may be only a fragment of its pathway.
Gene identifiers with a prefix, such as hhq:HPSH169_06020, appear to be sequence matches in KEGG and can belong to other species.

1. Serine Acetyltransferase (rxn27109_c), EC 2.3.1.30
   Acetyl-CoA + L-Serine ⇌ O-Acetyl-L-serine + CoA  (cytosol)
   Genes: hhq:HPSH169_06020

2. Cysteine Synthase (rxn32343_c), EC 2.5.1.47, 2.5.1.65
   H2S + O-Acetyl-L-serine → Acetate + L-Cysteine  (cytosol)
   Genes: hpyd:HPOKI128_00620

3. CGT (rxn34671_c), EC 2.6.1.1, 2.6.1.3
   Mercaptopyruvate + L-Glutamate ⇌ L-Cysteine + 2-Oxoglutarate  (cytosol)
   Genes: hpyd:HPOKI128_03195

4. L-Cysteate:2-oxoglutarate aminotransferase (rxn33740_c), EC 2.6.1.1
   L-Cysteate + 2-Oxoglutarate ⇌ 3-Sulfopyruvate + L-Glutamate  (cytosol)
   Genes: hpyd:HPOKI128_03195

5. 3-Sulfino-L-Alanine:2-Oxoglutarate Aminotransferase (rxn33295_c), EC 2.6.1.1
   3-Sulfinoalanine + 2-Oxoglutarate ⇌ 3-Sulfinopyruvate + L-Glutamate  (cytosol)
   Genes: hpyd:HPOKI128_03195

6. L-Cysteine Hydrogen-Sulfide-Lyase (Deaminating; Pyruvate-Forming) (rxn33352_c), EC 4.1.99.1, 4.4.1.1, 4.4.1.28
   H2O + L-Cysteine → NH3 + Pyruvate + H+ + H2S  (cytosol)
   Genes: hpyd:HPOKI128_00615

7. L-Cystine L-Cysteine-Lyase (Deaminating) (rxn01735_c), EC 4.4.1.1, 4.4.1.8
   L-Cystine + H2O ⇌ Thiocysteine + NH3 + Pyruvate  (cytosol)
   Genes: hpyd:HPOKI128_00615

8. 5-Methylthio-5-deoxy-D-ribose-1-phosphate ketol-isomerase (rxn03057_c), EC 5.3.1.23
   methylthioribose-1-phosphate ⇌ methylthioribulose-1-phosphate  (cytosol)
   Genes: aae:aq_2114

9. L-Serine hydro-lyase (deaminating) (rxn00426_c), EC 4.3.1.17
   L-Serine ⇌ Dehydroalanine + H2O  (cytosol)
   Genes: hpyd:HPOKI128_00740

10. Beta-cystathionase (rxn30634_c), EC 4.4.1.8
   (2R)-2-azaniumyl-4-{[(2R)-2-azaniumyl-2-carboxylatoethyl]sulfanyl}butanoate + H2O → NH3 + Pyruvate + Homocysteine  (cytosol)
   Genes: hpyd:HPOKI128_00615

11. 5-Methyltetrahydrofolate:L-homocysteine S-methyltransferase (rxn35345_c), EC 2.1.1.13
   5-Methyltetrahydrofolate + Homocysteine ⇌ L-Methionine + Tetrahydrofolate  (cytosol)
   Genes: daa:AKL17_2636

12. Methionine Adenosyltransferase (rxn28979_c), EC 2.5.1.6
   H2O + ATP + L-Methionine → Phosphate + PPi + S-Adenosyl-L-methionine + H+  (cytosol)
   Genes: hpyl:HPOK310_0202

13. DNA (cytosine-5-)-methyltransferase (rxn35283_c), EC 2.1.1.37
   S-Adenosyl-L-methionine + DNA cytosine ⇌ S-Adenosyl-homocysteine + DNA 5-methylcytosine + H+  (cytosol)
   Genes: ank:AnaeK_3948 or hcn:HPB14_00245 or mbh:MMB_0688 or hpp:HPP12_0048 or hpyd:HPOKI128_05300 or aarg:Aargi30884_20100 or hpy:HP0054 or hex:HPF57_0513 or echg:FY206_05140 or hpyd:HPOKI128_00305 or hpyd:HPOKI128_06205 or gle:CJD39_08640 or leq:BCB68_09495 or sgq:SGLAD_v1c04160

14. S-Adenosyl-L-homocysteine homocysteinylribohydrolase (rxn00143_c), EC 3.2.2.9
   H2O + S-Adenosyl-homocysteine ⇌ S-Ribosylhomocysteine + Adenine  (cytosol)
   Genes: hpyd:HPOKI128_00525

15. 5'-methylthioadenosine nucleosidase (rxn30734_c), EC 3.2.2.16, 3.2.2.9
   H2O + 5-Methylthioadenosine ⇌ 5-Methylthio-D-ribose + Adenine  (cytosol)
   Genes: hpyd:HPOKI128_00525

16. S-(5-deoxy-D-ribos-5-yl)-L-homocysteine homocysteine-lyase[(4S)-4,5-dihydroxypentan-2,3-dione-forming] (rxn14169_c), EC 4.4.1.21
   S-Ribosylhomocysteine → N-(3-Oxododecanoyl)homoserine lactone + Homocysteine  (cytosol)
   Genes: hpyd:HPOKI128_00610

17. Putrescine Aminopropyltransferase (rxn28988_c), EC 2.5.1.16
   Putrescine + S-Adenosylmethioninamine ⇌ 5-Methylthioadenosine + H+ + Spermidine  (cytosol)
   Genes: hpyo:HPOK113_0846

18. S-Adenosylmethioninamine:Spermidine 3-Aminopropyltransferase (rxn34576_c), EC 2.5.1.16, 2.5.1.22
   Spermine + H+ + 5-Methylthioadenosine ⇌ Spermidine + S-Adenosylmethioninamine  (cytosol)
   Genes: hpyo:HPOK113_0846

Genes: ank:AnaeK_3948, hcn:HPB14_00245, mbh:MMB_0688, hpp:HPP12_0048, hpyd:HPOKI128_05300, aarg:Aargi30884_20100, hpy:HP0054, hex:HPF57_0513, echg:FY206_05140, hpyd:HPOKI128_00305, hpyd:HPOKI128_06205, gle:CJD39_08640, leq:BCB68_09495, sgq:SGLAD_v1c04160, hpyd:HPOKI128_03195, hpyd:HPOKI128_00610, hpyo:HPOK113_0846, hhq:HPSH169_06020, daa:AKL17_2636, aae:aq_2114, hpyd:HPOKI128_00620, hpyl:HPOK310_0202, hpyd:HPOKI128_00740, hpyd:HPOKI128_00525, hpyd:HPOKI128_00615